AGORA2 Escherichia coli KTE157: Terpenoid backbone biosynthesis
Organism: Escherichia coli KTE157
20 reactions and 17 genes.

- Glyceraldehyde 3-phosphate + H+ + Pyruvate → CO2 + 1-deoxy-D-xylulose 5-phosphate in the cytosol. 1-deoxy-D-xylulose 5-phosphate synthase (EC 4.1.3.37), encoded by 1169394.3.412.peg.
- 1-deoxy-D-xylulose 5-phosphate + H+ + NADPH ⇌ 2-C-methyl-D-erythritol 4-phosphate + NADP+ in the cytosol. 1-deoxy-D-xylulose reductoisomerase, reversible (EC 1.1.1.267), encoded by WKC_RS23425 or WP_000811911.1.
- 2-C-methyl-D-erythritol 4-phosphate + CTP + H+ → 4-(cytidine 5-diphospho)-2-C-methyl-D-erythritol + Diphosphate in the cytosol. 2-C-methyl-D-erythritol 4-phosphate cytidylyltransferase (EC 2.7.7.60), encoded by WKC_RS10735 or WP_001539454.1.
- 4-(cytidine 5-diphospho)-2-C-methyl-D-erythritol + ATP → 2-phospho-4-(cytidine 5-diphospho)-2-C-methyl-D-erythritol + ADP + H+ in the cytosol. 4-(cytidine 5-diphospho)-2-C-methyl-D-erythritol kinase (EC 2.7.1.148), encoded by WKC_RS18105.
- 2-phospho-4-(cytidine 5-diphospho)-2-C-methyl-D-erythritol → 2-C-methyl-D-erythritol 2,4-cyclodiphosphate + CMP in the cytosol. 2-C-methyl-D-erythritol 2,4-cyclodiphosphate synthase (EC 4.6.1.12), encoded by WKC_RS10740 or WP_001219237.1.
- 2-C-methyl-D-erythritol 2,4-cyclodiphosphate + NADH → 1-hydroxy-2-methyl-2-(E)-butenyl 4-diphosphate + H2O + NAD+ in the cytosol. 2C-methyl-D-erythritol 2,4 cyclodiphosphate dehydratase (EC 1.17.7.1), encoded by WKC_RS11755.
- 1-hydroxy-2-methyl-2-(E)-butenyl 4-diphosphate + H+ + NADH → Dimethylallyl diphosphate + H2O + NAD+ in the cytosol. 1-hydroxy-2-methyl-2-(E)-butenyl 4-diphosphate reductase (dmpp) (EC 1.17.1.2), encoded by WKC_RS01365 or WP_001166403.1.
- Aspulvinone E + 2 Dimethylallyl diphosphate ⇌ Aspulvinone H + 2 Diphosphate in the cytosol. Dimethylallyl-diphosphate:aspulvinone-E dimethylallyltransferase, encoded by WKC_RS03560.
- 1-hydroxy-2-methyl-2-(E)-butenyl 4-diphosphate + H+ + NADPH ⇌ Dimethylallyl diphosphate + H2O + NADP+ in the cytosol. 4-hydroxy-3-methylbut-2-enyl diphosphate reductase (NADP), reversible (EC 1.17.1.2), encoded by WKC_RS01365 or WP_001166403.1.
- Dimethylallyl diphosphate + Leachianone G ⇌ Diphosphate + Sophoraflavanone G in the cytosol. dimethylallyl-diphosphate:leachianone-G 2-dimethylallyltransferase, encoded by WKC_RS02765.
- Dimethylallyl diphosphate + Naringenin ⇌ Flavaprenin + Diphosphate in the cytosol. dimethylallyl-diphosphate:naringenin 8-dimethylallyltransferase, encoded by WKC_RS04155 or WP_001305044.1.
- 1-hydroxy-2-methyl-2-(E)-butenyl 4-diphosphate + H+ + NADH → H2O + Isopentenyl diphosphate + NAD+ in the cytosol. 1-hydroxy-2-methyl-2-(E)-butenyl 4-diphosphate reductase (ipdp) (EC 1.17.1.2), encoded by WP_001166403.1 or WKC_RS01365.
- 2-trans,6-trans,10-trans-geranylgeranyl diphosphate(3-) + Isopentenyl diphosphate → all-trans-Pentaprenyl diphosphate + Diphosphate in the cytosol. geranylgeranyltranstransferase (EC 2.5.1.81), encoded by WKC_RS08370.
- Isopentenyl diphosphate + all-trans-Pentaprenyl diphosphate → all-trans-Hexaprenyl diphosphate + Diphosphate in the cytosol. trans-pentaprenyltranstransferase (EC 2.5.1.90), encoded by WKC_RS08370.
- all-trans-Hexaprenyl diphosphate + Isopentenyl diphosphate → all-trans-Heptaprenyl diphosphate + Diphosphate in the cytosol. trans-hexaprenyltranstransferase (EC 2.5.1.30), encoded by WKC_RS08370.
- all-trans-Heptaprenyl diphosphate + Isopentenyl diphosphate → all-trans-Octaprenyl diphosphate + Diphosphate in the cytosol. all-trans-Heptaprenyltransferase (EC 2.5.1.90), encoded by WKC_RS08370.
- Farnesyl diphosphate + 4 Isopentenyl diphosphate → all-trans-Heptaprenyl diphosphate + 4 Diphosphate in the cytosol. prenyl transferase (EC 2.5.1.30), no gene assigned.
- 1-hydroxy-2-methyl-2-(E)-butenyl 4-diphosphate + H+ + NADPH → H2O + Isopentenyl diphosphate + NADP+ in the cytosol. isopentenyl-diphosphateNAD(P)+ oxidoreductase (EC 1.17.1.2), encoded by WP_001166403.1 or WKC_RS01365.
- H2O + O2 + Prenyl-L-cysteine → L-cysteine + Hydrogen peroxide + Prenal in the cytosol. S-prenyl-L-cysteine:oxygen oxidoreductase, encoded by WP_001295196.1.
- 4-hydroxybenzoate + all-trans-Nonaprenyl diphosphate; solanesyl diphosphate ⇌ Nonaprenyl-4-hydroxybenzoate + Diphosphate in the cytosol. solanesyl-diphosphate:4-hydroxybenzoate nonaprenyltransferase, encoded by WKC_RS03560.

Genes: WKC_RS18105, WKC_RS03560, WKC_RS01365, WP_001166403.1, WKC_RS23425, WP_000811911.1, 1169394.3.412.peg, WKC_RS08370, WKC_RS02765, WKC_RS11755, WKC_RS10740, WP_001219237.1, WKC_RS10735, WP_001539454.1, WKC_RS04155, WP_001305044.1, WP_001295196.1